One subsystem of new_model_v2 (LewisLabUCSD/celegans_reconciliation), a genome-scale metabolic model of an organism or community that the file does not name: 13 reactions and 1 gene.

reaction | equation | compartment | EC | gene rule | PMID
fucosterol reducatse | sitosterol -> fucosterol + 2 H+ | cytosol | - | - | -
RXN909_194_c | H2O + fucosterol -> Ethanol + desmosterol | cytosol | - | - | -
DHCR71_c | NADP+ + desmosterol -> H+ + NADPH + cholesta-5,7,24-trien-3beta-ol | cytosol | 1.3.1.21 | - | -
RXN909_204_c | 2 H2O + NADP+ + cholesta-5,7,24-trien-3beta-ol -> H+ + NADPH + O2 + cholesta-7,24-dien-3-beta-ol | cytosol | 1.14.21.6 | - | -
RXN66_321_c | H+ + NADPH + cholesta-7,24-dien-3-beta-ol -> lathosterol + NADP+ | cytosol | 1.3.1.72 | F52H2.6 | -
RXN909_196_c | lathosterol + 5-Methyltetrahydrofolate -> lophenol + 5,6,7,8-Tetrahydrofolate | cytosol | - | - | -
RXN909_197_c | lophenol -> 4alpha-Methylcholest-8(14)-en-3beta-ol | cytosol | - | - | -
RXN909_195_c | 2 H+ + cholesta-5,7,24-trien-3beta-ol -> 7-dehydro-cholesterol | cytosol | - | - | -
RXN909_206_c | 2 H2O + 7-dehydro-cholesterol + NAD+ -> H+ + lathosterol + NADH + O2 | cytosol | 1.14.21.6 | - | -
RXN909_207_c | 2 H2O + 7-dehydro-cholesterol + NADP+ -> H+ + lathosterol + NADPH + O2 | cytosol | 1.14.21.6 | - | -
RXN909_205_c | 2 H2O + NAD+ + cholesta-5,7,24-trien-3beta-ol -> H+ + NADH + O2 + cholesta-7,24-dien-3-beta-ol | cytosol | 1.14.21.6 | - | -
RXN66_28_c | H+ + NADPH + desmosterol -> NADP+ + Cholesterol | cytosol | 1.3.1.72 | F52H2.6 | -
7-dehydrocholesterol reductase | NADP+ + Cholesterol -> H+ + 7-dehydro-cholesterol + NADPH | cytosol | 1.3.1.21 | - | -

Subsystem: sitosterol metabolsim